Methylglyoxal Metabolism in an organism or community that the file does not name
Subsystem of SRR9275315.asm1 (Gibbons-Lab/2021_microbiome_course_data), a genome-scale metabolic model of an organism or community that the file does not name. It holds 5 reactions and 8 genes.
The model file names no subsystems; reactions are grouped by the subsystem or pathway that their identifiers have in BiGG, VMH, KEGG or MetaCyc, so a group may be only a fragment of its pathway.

1. Lacaldehyde reductase (R-propane-1,2-diol forming) (LCARR), EC 1.1.1.77
   H+ + D-Lactaldehyde + NADH <-> (R)-Propane-1,2-diol + NAD+  (cytosol)
   Genes: k141_283_46

2. Methylglyoxal synthase (MGSA), EC 4.2.3.3
   Dihydroxyacetone phosphate -> Methylglyoxal + Phosphate  (cytosol)
   Genes: k141_387_13 (can also be spontaneous)

3. Aldose reductase (methylglyoxal) (ALR2), EC 1.1.1.-
   H+ + Methylglyoxal + NADPH -> Acetol cytosol + NADP+  (cytosol)
   Genes: k141_104_6 or k141_278_131 or k141_49_73 or k141_86_14

4. Lactoylglutathione lyase (LGTHL), EC 4.4.1.5
   Reduced glutathione + Methylglyoxal -> (R)-S-Lactoylglutathione  (cytosol)
   Genes: k141_69_24

5. Hydroxyacylglutathione hydrolase (GLYOX), EC 3.1.2.6
   H2O + (R)-S-Lactoylglutathione -> Reduced glutathione + H+ + D-Lactate  (cytosol)
   Genes: k141_346_62

Genes: k141_104_6, k141_278_131, k141_49_73, k141_86_14, k141_346_62, k141_283_46, k141_69_24, k141_387_13